# Biosynthesis of cofactors - Candidatus Riesia sp. GBBU
KEGG pathway rig01240
Organism: Candidatus Riesia sp. GBBU (Prokaryotes > Bacteria > Enterobacteria > Riesia)
Projected from a reference pathway through KEGG orthologs, so not all of it need apply to this organism.
Only part of this genome's gene assignments is listed here.
Class: Pathway map

Biotin biosynthesis, pimeloyl-ACP/CoA => biotin (module M00123, complete in this genome)
1) Pimeloyl-[acyl-carrier protein] => 8-Amino-7-oxononanoate. Pimeloyl-[acyl-carrier protein] + L-Alanine <=> 8-Amino-7-oxononanoate + Acyl-carrier protein + CO2 (R10124, EC 2.3.1.47). Catalysed by 8-amino-7-oxononanoate synthase: AOQ88_02115.
2) New starting compound: Pimeloyl-CoA => 8-Amino-7-oxononanoate. Pimeloyl-CoA + L-Alanine <=> 8-Amino-7-oxononanoate + CoA + CO2 (R03210, EC 2.3.1.47). Catalysed by 8-amino-7-oxononanoate synthase: AOQ88_02115.
3) 8-Amino-7-oxononanoate => 7,8-Diaminononanoate. S-Adenosyl-L-methionine + 8-Amino-7-oxononanoate <=> S-Adenosyl-4-methylthio-2-oxobutanoate + 7,8-Diaminononanoate (R03231, EC 2.6.1.62). Catalysed by adenosylmethionine---8-amino-7-oxononanoate aminotransferase: AOQ88_02105.
4) 7,8-Diaminononanoate => Dethiobiotin. Reaction R03182.
5) Dethiobiotin => Biotin. Dethiobiotin + Sulfur donor + 2 S-Adenosyl-L-methionine + 2 e- + 2 H+ <=> Biotin + 2 L-Methionine + 2 5'-Deoxyadenosine (R01078, EC 2.8.1.6). Catalysed by biotin synthase: AOQ88_02110.

Glutathione biosynthesis, glutamate => glutathione (module M00118, complete in this genome)
1) L-Glutamate => gamma-L-Glutamyl-L-cysteine. ATP + L-Glutamate + L-Cysteine <=> ADP + Orthophosphate + gamma-L-Glutamyl-L-cysteine (R00894, EC 6.3.2.2). Catalysed by glutamate---cysteine ligase: AOQ88_00075.
2) gamma-L-Glutamyl-L-cysteine => Glutathione. ATP + gamma-L-Glutamyl-L-cysteine + Glycine <=> ADP + Orthophosphate + Glutathione (R00497, EC 6.3.2.3). Catalysed by glutathione synthase: AOQ88_00110.

Pimeloyl-ACP biosynthesis, BioC-BioH pathway, malonyl-ACP => pimeloyl-ACP (module M00572, partly present)
1) Malonyl-[acyl-carrier protein] => Malonyl-[acp] methyl ester. S-Adenosyl-L-methionine + Malonyl-[acyl-carrier protein] <=> S-Adenosyl-L-homocysteine + Malonyl-[acp] methyl ester (R09543, EC 2.1.1.197). Catalysed by malonyl-CoA O-methyltransferase: AOQ88_02120.
2) Malonyl-[acp] methyl ester => 3-Ketoglutaryl-[acp] methyl ester. Malonyl-[acp] methyl ester + Malonyl-[acyl-carrier protein] <=> 3-Ketoglutaryl-[acp] methyl ester + CO2 + Acyl-carrier protein (R10115, EC 2.3.1.41). Catalysed by 3-oxoacyl-[acyl-carrier-protein] synthase I: AOQ88_01900.
3) 3-Ketoglutaryl-[acp] methyl ester => 3-Hydroxyglutaryl-[acp] methyl ester. 3-Ketoglutaryl-[acp] methyl ester + NADPH + H+ <=> 3-Hydroxyglutaryl-[acp] methyl ester + NADP+ (R10116, EC 1.1.1.100). Catalysed by 3-oxoacyl-[acyl-carrier protein] reductase: fabG (AOQ88_01425).
4) 3-Hydroxyglutaryl-[acp] methyl ester => Enoylglutaryl-[acp] methyl ester. Reaction R10117.
5) Enoylglutaryl-[acp] methyl ester => Glutaryl-[acp] methyl ester. Enoylglutaryl-[acp] methyl ester + NADPH + H+ <=> Glutaryl-[acp] methyl ester + NADP+ (R10118, EC 1.3.1.10). Catalysed by enoyl-[acyl-carrier protein] reductase I: AOQ88_00355.
6) Glutaryl-[acp] methyl ester => 3-Ketopimeloyl-[acp] methyl ester. Glutaryl-[acp] methyl ester + Malonyl-[acyl-carrier protein] <=> 3-Ketopimeloyl-[acp] methyl ester + CO2 + Acyl-carrier protein (R10119, EC 2.3.1.41). Catalysed by 3-oxoacyl-[acyl-carrier-protein] synthase I: AOQ88_01900.
7) 3-Ketopimeloyl-[acp] methyl ester => 3-Hydroxypimeloyl-[acp] methyl ester. 3-Ketopimeloyl-[acp] methyl ester + NADPH + H+ <=> 3-Hydroxypimeloyl-[acp] methyl ester + NADP+ (R10120, EC 1.1.1.100). Catalysed by 3-oxoacyl-[acyl-carrier protein] reductase: fabG.
8) 3-Hydroxypimeloyl-[acp] methyl ester => Enoylpimeloyl-[acp] methyl ester. Reaction R10121.
9) Enoylpimeloyl-[acp] methyl ester => Pimeloyl-[acyl-carrier protein] methyl ester. Enoylpimeloyl-[acp] methyl ester + NADPH + H+ <=> Pimeloyl-[acyl-carrier protein] methyl ester + NADP+ (R10122, EC 1.3.1.10). Catalysed by enoyl-[acyl-carrier protein] reductase I: AOQ88_00355.
10) Pimeloyl-[acyl-carrier protein] methyl ester => Pimeloyl-[acyl-carrier protein]. Reaction R09725.

Further reactions
- L-Glutamate => L-Glutamyl-tRNA(Glu). tRNA(Glu) + L-Glutamate + ATP <=> L-Glutamyl-tRNA(Glu) + Diphosphate + AMP (R05578, EC 6.1.1.17). Catalysed by glutamyl-tRNA synthetase: AOQ88_01855.
- GTP => 2,5-Diamino-6-(5-phospho-D-ribosylamino)pyrimidin-4(3H)-one. GTP + 4 H2O <=> Formate + 2,5-Diamino-6-(5-phospho-D-ribosylamino)pyrimidin-4(3H)-one + 2 Orthophosphate (R00425, EC 3.5.4.25). Catalysed by GTP cyclohydrolase II: ribA (AOQ88_00975).
- 2,5-Diamino-6-(5-phospho-D-ribosylamino)pyrimidin-4(3H)-one => 5-Amino-6-(5'-phosphoribosylamino)uracil. 2,5-Diamino-6-(5-phospho-D-ribosylamino)pyrimidin-4(3H)-one + H2O <=> 5-Amino-6-(5'-phosphoribosylamino)uracil + Ammonia (R03459, EC 3.5.4.26). Catalysed by diaminohydroxyphosphoribosylaminopyrimidine deaminase / 5-amino-6-(5-phosphoribosylamino)uracil reductase: ribD (AOQ88_00555).
- 5-Amino-6-(5'-phosphoribosylamino)uracil => 5-Amino-6-(5'-phospho-D-ribitylamino)uracil. 5-Amino-6-(5'-phospho-D-ribitylamino)uracil + NADP+ <=> 5-Amino-6-(5'-phosphoribosylamino)uracil + NADPH + H+ (R03458, EC 1.1.1.193). Catalysed by diaminohydroxyphosphoribosylaminopyrimidine deaminase / 5-amino-6-(5-phosphoribosylamino)uracil reductase: ribD.
- D-Ribulose 5-phosphate => L-3,4-Dihydroxybutan-2-one 4-phosphate. D-Ribulose 5-phosphate <=> L-3,4-Dihydroxybutan-2-one 4-phosphate + Formate (R07281, EC 4.1.99.12). Catalysed by 3,4-dihydroxy 2-butanone 4-phosphate synthase: ribB (AOQ88_01355).
- 5-Amino-6-(1-D-ribitylamino)uracil + L-3,4-Dihydroxybutan-2-one 4-phosphate => 6,7-Dimethyl-8-(D-ribityl)lumazine. 5-Amino-6-(1-D-ribitylamino)uracil + L-3,4-Dihydroxybutan-2-one 4-phosphate <=> 6,7-Dimethyl-8-(D-ribityl)lumazine + 2 H2O + Orthophosphate (R04457, EC 2.5.1.78). Catalysed by 6,7-dimethyl-8-ribityllumazine synthase: ribH (AOQ88_00550).
- Riboflavin => FMN. ATP + Riboflavin <=> ADP + FMN (R00549, EC 2.7.1.26). Catalysed by riboflavin kinase / FMN adenylyltransferase: AOQ88_02065, AOQ88_02385.
- FMN => FAD. ATP + FMN <=> Diphosphate + FAD (R00161, EC 2.7.7.2). Catalysed by riboflavin kinase / FMN adenylyltransferase: AOQ88_02065, AOQ88_02385.
- Nicotinate D-ribonucleotide => Deamino-NAD+. ATP + Nicotinate D-ribonucleotide <=> Diphosphate + Deamino-NAD+ (R03005, EC 2.7.7.18). Catalysed by nicotinate-nucleotide adenylyltransferase: AOQ88_00200.
- 7,8-Dihydroneopterin => 6-(Hydroxymethyl)-7,8-dihydropterin. 7,8-Dihydroneopterin <=> Glycolaldehyde + 6-(Hydroxymethyl)-7,8-dihydropterin (R03504, EC 4.1.2.25). Catalysed by 7,8-dihydroneopterin aldolase/epimerase/oxygenase: AOQ88_02205, AOQ88_02245.
- Dihydropteroate => Dihydrofolate. ATP + Dihydropteroate + L-Glutamate <=> ADP + Orthophosphate + Dihydrofolate (R02237, EC 6.3.2.12, 6.3.2.17). Catalysed by dihydrofolate synthase / folylpolyglutamate synthase: AOQ88_01920.
- O-Phospho-4-hydroxy-L-threonine => 2-Amino-3-oxo-4-phosphonooxybutyrate. O-Phospho-4-hydroxy-L-threonine + NAD+ <=> 2-Amino-3-oxo-4-phosphonooxybutyrate + NADH + H+ (R05681, EC 1.1.1.262). Catalysed by 4-hydroxythreonine-4-phosphate dehydrogenase: pdxA (AOQ88_01320).
- 2-Amino-3-oxo-4-phosphonooxybutyrate => 3-Amino-2-oxopropyl phosphate. 2-Amino-3-oxo-4-phosphonooxybutyrate <=> 3-Amino-2-oxopropyl phosphate + CO2 (R07406, EC 1.1.1.262). Catalysed by 4-hydroxythreonine-4-phosphate dehydrogenase: pdxA.
- 3-Methyl-2-oxobutanoic acid => 2-Dehydropantoate. 5,10-Methylenetetrahydrofolate + 3-Methyl-2-oxobutanoic acid + H2O <=> Tetrahydrofolate + 2-Dehydropantoate (R01226, EC 2.1.2.11). Catalysed by 3-methyl-2-oxobutanoate hydroxymethyltransferase: panB (AOQ88_00010).
- (R)-Pantoate + beta-Alanine => Pantothenate. ATP + (R)-Pantoate + beta-Alanine <=> AMP + Diphosphate + Pantothenate (R02473, EC 6.3.2.1). Catalysed by pantoate--beta-alanine ligase: AOQ88_00015.
- AMP => ADP. ATP + AMP <=> 2 ADP (R00127, EC 2.7.4.3). Catalysed by adenylate kinase: adk (AOQ88_01030).
- Chorismate => 4-Amino-4-deoxychorismate. Chorismate + L-Glutamine <=> 4-Amino-4-deoxychorismate + L-Glutamate (R01716, EC 2.6.1.85). Catalysed by para-aminobenzoate synthetase component I: pabB (AOQ88_00280).
- 4-Amino-4-deoxychorismate => 4-Aminobenzoate. 4-Amino-4-deoxychorismate <=> 4-Aminobenzoate + Pyruvate (R05553, EC 4.1.3.38). Catalysed by 4-amino-4-deoxychorismate lyase: AOQ88_01435.
- GTP => 7,8-Dihydroneopterin 3'-triphosphate. GTP + H2O <=> 7,8-Dihydroneopterin 3'-triphosphate + Formate (R00424, EC 3.5.4.16). Catalysed by GTP cyclohydrolase IA: folE (AOQ88_02140), folE (AOQ88_02310).
- NAD+ => NADP+. ATP + NAD+ <=> ADP + NADP+ (R00104, EC 2.7.1.23). Catalysed by NAD+ kinase: ppnK (AOQ88_01090).
- Tetrahydrofolate <=> THF-L-glutamate. ATP + Tetrahydrofolate + L-Glutamate <=> ADP + Orthophosphate + THF-L-glutamate (R00942, EC 6.3.2.17). Catalysed by dihydrofolate synthase / folylpolyglutamate synthase: AOQ88_01920.
- Enzyme N6-(dihydrolipoyl)lysine <=> Enzyme N6-(lipoyl)lysine. Enzyme N6-(dihydrolipoyl)lysine + NAD+ <=> Enzyme N6-(lipoyl)lysine + NADH + H+ (R07618, EC 1.8.1.4). Catalysed by dihydrolipoyl dehydrogenase: AOQ88_00325.
- Nicotinate => Nicotinate D-ribonucleotide. Nicotinate D-ribonucleotide + Diphosphate + ADP + Orthophosphate <=> Nicotinate + 5-Phospho-alpha-D-ribose 1-diphosphate + ATP + H2O + H+ (R01724, EC 6.3.4.21). Catalysed by nicotinate phosphoribosyltransferase: AOQ88_00650.
- THF-polyglutamate <=> THF-polyglutamate. ATP + THF-polyglutamate(n) + L-Glutamate <=> ADP + Orthophosphate + THF-polyglutamate(n+1) (R04241, EC 6.3.2.17). Catalysed by dihydrofolate synthase / folylpolyglutamate synthase: AOQ88_01920.

Other genes on the map
- AOQ88_00675: hypothetical protein [K00950; EC 2.7.6.3]

Modules complete in this genome
- Glutathione biosynthesis, glutamate => glutathione (M00118)
- Biotin biosynthesis, pimeloyl-ACP/CoA => biotin (M00123)
